# Biotin Metabolism (SMP0643986)

Organism: Nevskia ramosa DSM 11499
Category: Metabolite Pathway / Metabolic
Propagated by homology from SMP0000785

## Description
Biotin (vitamin H or vitamin B7) is the essential cofactor of biotin-dependent carboxylases, such as pyruvate carboxylase and acetyl-CoA carboxylase. In E. coli and many organisms, pimelate thioester is derived from malonyl-ACP. The pathway starts with a malonyl-[acp] interacting with S-adenosylmethionine through a biotin synthesis protein BioC resulting in an S-adenosylhomocysteine and a malonyl-[acp] methyl ester. The latter compound is then involved in the synthesis of a 3-ketoglutaryl-[acp] methyl ester through a 3-oxoacyl-[acyl-carrier-protein] synthase. The compound 3-ketoglutaryl-[acp] methyl ester is reduced by a NADPH-mediated 3-oxoacyl-[acyl-carrier-protein] reductase resulting in a 3R-hydroxyglutaryl-[acp] methyl ester. It is then dehydrated through a (3R)-hydroxymyristoyl-[acp] dehydratase producing an enoylglutaryl-[acp] methyl ester. enoylglutaryl-[acp] methyl ester is then reduced through an NADPH mediated enoyl-acp-reductase [NADH] resulting in a glutaryl-[acp] methyl ester. Continuing, glutaryl-[acp] methyl ester interacts with a malonyl-[acp] through a 3-oxoacyl-[acp] synthase 2 resulting in a 3-ketopimeloyl [acp] methyl ester then is further reduced through an NADPH 3-oxoacyl [acp] reductase producing a 3-hydroxypimeloyl-[acp] methyl ester and then dehydrated by (3R)-hydroxymyristoyl-[acp] dehydratase to produce an enoylpimeloyl-[acp] methyl ester. The product is then reduced by an NADPH-dependent enoyl-[acp]reductase resulting in a pimeloyl-[acp] methyl ester. Reacting with water through a carboxylesterase, pimeloyl-[acp] methyl ester is converted into a pimeloyl-[acp] and a methanol. The pimeloyl-acp reacts with L-alanine through an 8-amino-7-oxononanoate synthase resulting in 8-amino-7-oxononanoate which in turn reacts with S-adenosylmethionine through a 7,8-diaminonanoate transaminase resulting in an S-adenosyl-4-methylthio-2-oxobutanoate and 7,8-diaminononanoate. The latter compound is then dephosphorylated through a dethiobiotin synthetase resulting in a dethiobiotin. This compound interacts with a sulfurated[sulfur carrier), a hydrogen ion, and an S-adenosylmethionine through a biotin synthase to produce biotin and releasing L-methionine and a 5-deoxyadenosine. Finally, biotin is then metabolized by a bifunctional protein resulting in pyrophosphate and biotinyl-5-AMP which in turn reacts with the same protein (bifunctional protein birA resulting in a biotin carboxyl carrying protein. This product then enters fatty acid biosynthesis.